reductive acetyl coenzyme A pathway I (homoacetogenic bacteria) in an organism or community that the file does not name
Subsystem of SRR22360817_bin.3 (ParkinsonLab/Chicken_microbiome), a genome-scale metabolic model of an organism or community that the file does not name. It holds 3 reactions and 2 genes.
The model file names no subsystems; reactions are grouped by the subsystem or pathway that their identifiers have in BiGG, VMH, KEGG or MetaCyc, so a group may be only a fragment of its pathway.

- ATP + Formate + Tetrahydrofolate => Phosphate + ADP + 10-Formyltetrahydrofolate in the cytosol. Formate:tetrahydrofolate ligase (ADP-forming) (EC 6.3.4.3), encoded by k141_93253_4458_6113.
- H2O + 5-10-Methenyltetrahydrofolate <=> H+ + 10-Formyltetrahydrofolate in the cytosol. 5,10-Methenyltetrahydrofolate 5-hydrolase(decyclizing) (EC 3.5.4.9), encoded by k141_135898_6324_5497.
- NADP + 5-10-Methylenetetrahydrofolate <=> NADPH + 5-10-Methenyltetrahydrofolate in the cytosol. 5,10-methylenetetrahydrofolate:NADP+ oxidoreductase (EC 1.5.1.5), encoded by k141_135898_6324_5497.